One carbon pool by folate in an organism or community that the file does not name
Subsystem of SRR9220051.asm1 (Gibbons-Lab/2021_microbiome_course_data), a genome-scale metabolic model of an organism or community that the file does not name. It holds 3 reactions and 5 genes.
The model file names no subsystems; reactions are grouped by the subsystem or pathway that their identifiers have in BiGG, VMH, KEGG or MetaCyc, so a group may be only a fragment of its pathway.

reaction | equation | compartment | EC | gene rule | PMID
DHFR2i: Dihydrofolate reductase (NAD+) | 7,8-Dihydrofolate + H+ + NADH → NAD+ + 5,6,7,8-Tetrahydrofolate | cytosol | 1.5.1.3 | k141_272_47 or k141_274_63 | -
GCCb: Glycine cleavage complex | S Aminomethyldihydrolipoylprotein CH6NS2X + 5,6,7,8-Tetrahydrofolate → Dihydrolipolprotein H2S2X + 5,10-Methylenetetrahydrofolate + Ammonium | cytosol | 2.1.2.10 | k141_121_21 or (k141_121_21 and k141_121_22) | -
FGFT_1 | N1-(5-Phospho-D-ribosyl)glycinamide + H2O + 5,10-Methenyltetrahydrofolate → N2-Formyl-N1-(5-phospho-D-ribosyl)glycinamide + 2 H+ + 5,6,7,8-Tetrahydrofolate | cytosol | - | k141_134_43 | -

Genes: k141_272_47, k141_274_63, k141_134_43, k141_121_21, k141_121_22